AGORA2 Escherichia coli KTE116: NAD metabolism
Organism: Escherichia coli KTE116
20 reactions and 27 genes.

- L-aspartate + H2O + O2 -> Hydrogen peroxide + Ammonium + Oxaloacetate in the cytosol. L-aspartate oxidase (EC 1.4.3.16), encoded by WP_001094406.1 or A1Y3_RS07150. MetaNetX MNXR81763.
- L-aspartate + Fumarate -> H+ + Iminoaspartate + Succinate in the cytosol. L-aspartate oxidase (EC 1.4.3.16), no gene assigned.
- Dihydroxyacetone phosphate + Iminoaspartate -> 2 H2O + phosphate + quinolinate(2-) in the cytosol. quinolinate synthase (EC 4.1.99.-), encoded by 1182708.3.1635.peg. MetaNetX MNXR84092.
- 2 H+ + 5-Phospho-alpha-D-ribose 1-diphosphate + quinolinate(2-) -> CO2 + Nicotinate D-ribonucleotide + Diphosphate in the cytosol. Nicotinate-Nucleotide Diphosphorylase (Carboxylating) (EC 2.4.2.19), encoded by 1182708.3.898.peg. Rhea 12736; KEGG R03348; MetaNetX MNXR101980.
- ATP + H+ + Nicotinate D-ribonucleotide -> Deamino-NAD+ + Diphosphate in the cytosol. Nicotinate-Nucleotide Adenylyltransferase (EC 2.7.7.1, 2.7.7.18), encoded by 1182708.3.1530_4.peg. Rhea 22863; KEGG R03005; MetaNetX MNXR101978.
- ATP + Deamino-NAD+ + Ammonium -> AMP + H+ + NAD+ + Diphosphate in the cytosol. NAD synthase (nh3) (EC 6.3.1.5, 6.3.5.1), encoded by 1182708.3.2801.peg. Rhea 21191; KEGG R00189; MetaNetX MNXR101897.
- ATP + Deamino-NAD+ + L-glutamine + H2O -> AMP + L-glutamate + H+ + NAD+ + Diphosphate in the cytosol. NAD Synthase (Glutamine-Hydrolysing) (EC 6.3.5.1), encoded by WP_000970165.1. Rhea 24387; KEGG R00257; MetaNetX MNXR97678.
- 5,6-Dimethylbenzimidazole + Nicotinate D-ribonucleotide -> N1-(5-Phospho-alpha-D-ribosyl)-5,6-dimethylbenzimidazole + H+ + Nicotinate in the cytosol. Nicotinate-nucleotide dimethylbenzimidazole phosphoribosyltransferase (EC 2.4.2.21), encoded by A1Y3_RS10190 or WP_001193776.1. MetaNetX MNXR3837.
- H+ + Nicotinate + 5-Phospho-alpha-D-ribose 1-diphosphate -> Nicotinate D-ribonucleotide + Diphosphate in the cytosol. NAPRTase (EC 2.4.2.11), encoded by A1Y3_RS15925 or WP_001305916.1. MetaNetX MNXR101910.
- H2O + Nicotinate D-ribonucleotide -> Nicotinate D-ribonucleoside + phosphate in the cytosol. Nicotinate D-Ribonucleotide Phosphohydrolase (EC 3.1.3.-, 3.1.3.5), encoded by A1Y3_RS23595 or A1Y3_RS18645. Rhea 30938; KEGG R03346; MetaNetX MNXR102027.
- H+ + Nicotinate + alpha-D-Ribose 1-phosphate <-> Nicotinate D-ribonucleoside + phosphate in the cytosol. nucleotide phosphatase (EC 2.4.2.1), encoded by A1Y3_RS21260 or WP_000224877.1. MetaNetX MNXR3856.
- L-aspartate + O2 -> Hydrogen peroxide + H+ + Iminoaspartate in the cytosol. L-aspartate oxidase (EC 1.4.3.16), encoded by 1182708.3.3727.peg. MetaNetX MNXR81767.
- ATP + NAD+ -> ADP + H+ + NADP+ in the cytosol. NAD Kinase (EC 2.7.1.23), encoded by A1Y3_RS06740. Rhea 18632; KEGG R00104; MetaNetX MNXR101882.
- dTTP + NAD+ -> dTDP + H+ + NADP+ in the cytosol. NAD kinase (dTTP) (EC 2.7.1.23), encoded by A1Y3_RS06740. MetaNetX MNXR94325.
- H2O + NADP+ -> NAD+ + phosphate in the cytosol. NADP phosphatase (EC 3.1.3.-, 3.1.3.1, 3.1.3.2), encoded by WP_001309561.1.
- ATP + H+ + NMN -> NAD+ + Diphosphate in the cytosol. nicotinamide-nucleotide adenylyltransferase (EC 2.7.7.1, 2.7.7.18), encoded by A1Y3_RS21230 or A1Y3_RS17640. Rhea 21363; KEGG R00137; MetaNetX MNXR95841.
- ADP + H+ + NMN -> ATP + N-Ribosylnicotinamide in the cytosol. NMN phosphatase (EC 3.1.3.2), encoded by A1Y3_RS21230 or A1Y3_RS21035. MetaNetX MNXR4644.
- phosphate + N-Ribosylnicotinamide <-> H+ + Nicotinamide + alpha-D-Ribose 1-phosphate in the cytosol. Purine-Nucleoside Phosphorylase (EC 2.4.2.-, 2.4.2.1), encoded by A1Y3_RS21260 or WP_000224877.1. KEGG R02294; MetaNetX MNXR103048.
- H2O + Nicotinamide -> Nicotinate + Ammonium in the cytosol. nicotinamidase (EC 3.5.1.19), encoded by A1Y3_RS11480. MetaNetX MNXR83458.
- NAD+ + NADPH <-> NADH + NADP+ in the cytosol. NAD(P) transhydrogenase (B-specific) (EC 1.6.1.1), encoded by (WP_001120810.1 or A1Y3_RS23490) or A1Y3_RS12305 or (WP_000014036.1 or A1Y3_RS12310). MetaNetX MNXR3771.

Genes: WP_001094406.1, A1Y3_RS07150, 1182708.3.3727.peg, A1Y3_RS06740, WP_001309561.1, 1182708.3.2801.peg, WP_000970165.1, A1Y3_RS15925, WP_001305916.1, A1Y3_RS21230, A1Y3_RS17640, A1Y3_RS21035, A1Y3_RS11480, 1182708.3.1530_4.peg, A1Y3_RS10190, WP_001193776.1, 1182708.3.898.peg, A1Y3_RS21260, WP_000224877.1, A1Y3_RS23595, A1Y3_RS18645, 1182708.3.1635.peg, WP_001120810.1, A1Y3_RS23490, A1Y3_RS12305, WP_000014036.1, A1Y3_RS12310